# Glycolysis / Gluconeogenesis - Mycobacterium tuberculosis variant bovis BCG Mexico
KEGG pathway mbm00010
Organism: Mycobacterium tuberculosis variant bovis BCG Mexico (Prokaryotes > Bacteria > Actinomycetota > Mycobacterium)
Genes are placed on KEGG's reference pathway by orthology. The organism may not use every step.
Class: Metabolism > Carbohydrate metabolism

Glycolysis is the process of converting glucose into pyruvate and generating small amounts of ATP (energy) and NADH (reducing power). It is a central pathway that produces important precursor metabolites: six-carbon compounds of glucose-6P and fructose-6P and three-carbon compounds of glycerone-P, glyceraldehyde-3P, glycerate-3P, phosphoenolpyruvate, and pyruvate. Acetyl-CoA, another important precursor metabolite, is produced by oxidative decarboxylation of pyruvate. When the enzyme genes of this pathway are examined in completely sequenced genomes, the reaction steps of three-carbon compounds from glycerone-P to pyruvate form a conserved core module, which is found in almost all organisms and which sometimes contains operon structures in bacterial genomes. Gluconeogenesis is a synthesis pathway of glucose from noncarbohydrate precursors. It is essentially a reversal of glycolysis with minor variations of alternative paths.

Glycolysis (Embden-Meyerhof pathway), glucose => pyruvate (module M00001, complete in this genome):
1) alpha-D-Glucose => alpha-D-Glucose 6-phosphate. ATP + alpha-D-Glucose <=> ADP + alpha-D-Glucose 6-phosphate (R01786, EC 2.7.1.2). Catalysed by glucokinase: BCGMEX_0670. Alternatively: Polyphosphate + alpha-D-Glucose <=> Polyphosphate + alpha-D-Glucose 6-phosphate (R02189, EC 2.7.1.63). Catalysed by polyphosphate glucokinase: ppgK (BCGMEX_2708).
2) alpha-D-Glucose 6-phosphate <=> D-Fructose 6-phosphate (R13199, EC 5.3.1.9). Catalysed by glucose-6-phosphate isomerase: pgi (BCGMEX_0971c).
3) D-Fructose 6-phosphate => D-Fructose 1,6-bisphosphate. ATP + D-Fructose 6-phosphate <=> ADP + D-Fructose 1,6-bisphosphate (R00756, EC 2.7.1.11). Catalysed by 6-phosphofructokinase 2: pfkB (BCGMEX_2032c); ATP-dependent phosphofructokinase / diphosphate-dependent phosphofructokinase: pfkA (BCGMEX_3028c).
4) D-Fructose 1,6-bisphosphate <=> Glycerone phosphate + D-Glyceraldehyde 3-phosphate (R01068, EC 4.1.2.13). Catalysed by fructose-bisphosphate aldolase, class II: fba (BCGMEX_0371c).
5) Glycerone phosphate <=> D-Glyceraldehyde 3-phosphate. D-Glyceraldehyde 3-phosphate <=> Glycerone phosphate (R01015, EC 5.3.1.1). Catalysed by triosephosphate isomerase (TIM): tpiA (BCGMEX_1471).
6) D-Glyceraldehyde 3-phosphate <=> 3-Phospho-D-glyceroyl phosphate. D-Glyceraldehyde 3-phosphate + Orthophosphate + NAD+ <=> 3-Phospho-D-glyceroyl phosphate + NADH + H+ (R01061, EC 1.2.1.12). Catalysed by glyceraldehyde 3-phosphate dehydrogenase (phosphorylating): gap (BCGMEX_1469).
7) 3-Phospho-D-glyceroyl phosphate <=> 3-Phospho-D-glycerate. ATP + 3-Phospho-D-glycerate <=> ADP + 3-Phospho-D-glyceroyl phosphate (R01512, EC 2.7.2.3). Catalysed by phosphoglycerate kinase: pgk (BCGMEX_1470).
8) 3-Phospho-D-glycerate <=> 2-Phospho-D-glycerate. 2-Phospho-D-glycerate <=> 3-Phospho-D-glycerate (R01518, EC 5.4.2.11). Catalysed by 2,3-bisphosphoglycerate-dependent phosphoglycerate mutase: gpmA (BCGMEX_0501).
9) 2-Phospho-D-glycerate <=> Phosphoenolpyruvate. 2-Phospho-D-glycerate <=> Phosphoenolpyruvate + H2O (R00658, EC 4.2.1.11). Catalysed by enolase 1/2/3: eno (BCGMEX_1052).
10) Phosphoenolpyruvate => Pyruvate. ATP + Pyruvate <=> ADP + Phosphoenolpyruvate (R00200, EC 2.7.1.40). Catalysed by pyruvate kinase: pykA (BCGMEX_1627).

Pyruvate oxidation, pyruvate => acetyl-CoA (module M00307, complete in this genome):
1) Pyruvate + Thiamin diphosphate => 2-(alpha-Hydroxyethyl)thiamine diphosphate. Pyruvate + Thiamin diphosphate <=> 2-(alpha-Hydroxyethyl)thiamine diphosphate + CO2 (R00014, EC 1.2.4.1). Catalysed by pyruvate dehydrogenase E1 component: aceE (BCGMEX_2246).
2) 2-(alpha-Hydroxyethyl)thiamine diphosphate + Enzyme N6-(lipoyl)lysine <=> [Dihydrolipoyllysine-residue acetyltransferase] S-acetyldihydrolipoyllysine + Thiamin diphosphate (R03270, EC 1.2.4.1). Catalysed by pyruvate dehydrogenase E1 component: aceE.
3) [Dihydrolipoyllysine-residue acetyltransferase] S-acetyldihydrolipoyllysine <=> Acetyl-CoA + Enzyme N6-(dihydrolipoyl)lysine. Acetyl-CoA + Enzyme N6-(dihydrolipoyl)lysine <=> CoA + [Dihydrolipoyllysine-residue acetyltransferase] S-acetyldihydrolipoyllysine (R02569, EC 2.3.1.12). Catalysed by pyruvate dehydrogenase E2 component (dihydrolipoyllysine-residue acetyltransferase): dlaT (BCGMEX_2218).
Alternative to steps 1-3: Pyruvate => Acetyl-CoA. Pyruvate + CoA + NAD+ <=> Acetyl-CoA + CO2 + NADH + H+ (R00209, EC 1.2.1.104). Catalysed by pyruvate dehydrogenase E1 component: aceE; dihydrolipoyl dehydrogenase: lpd (BCGMEX_0473); pyruvate dehydrogenase E2 component (dihydrolipoyllysine-residue acetyltransferase): dlaT. Alternatively: 2 Reduced ferredoxin + Acetyl-CoA + CO2 + 2 H+ <=> 2 Oxidized ferredoxin + Pyruvate + CoA (R01196, EC 1.2.7.11). Catalysed by 2-oxoglutarate/2-oxoacid ferredoxin oxidoreductase subunit alpha: BCGMEX_2465c; 2-oxoglutarate/2-oxoacid ferredoxin oxidoreductase subunit beta: BCGMEX_2464c.
4) Enzyme N6-(dihydrolipoyl)lysine <=> Enzyme N6-(lipoyl)lysine. Enzyme N6-(dihydrolipoyl)lysine + NAD+ <=> Enzyme N6-(lipoyl)lysine + NADH + H+ (R07618, EC 1.8.1.4). Catalysed by dihydrolipoyl dehydrogenase: lpd.

Further reactions:
D-Fructose 1,6-bisphosphate => D-Fructose 6-phosphate. D-Fructose 1,6-bisphosphate + H2O <=> D-Fructose 6-phosphate + Orthophosphate (R00762, EC 3.1.3.11). Catalysed by fructose-1,6-bisphosphatase II: glpX (BCGMEX_1131c); fructose-bisphosphatase: gpm2_1 (BCGMEX_3239).
beta-D-Glucose => beta-D-Glucose 6-phosphate. ATP + beta-D-Glucose <=> ADP + beta-D-Glucose 6-phosphate (R01600, EC 2.7.1.2). Catalysed by glucokinase: BCGMEX_0670.
alpha-D-Glucose 6-phosphate <=> beta-D-Glucose 6-phosphate (R02739, EC 5.3.1.9). Catalysed by glucose-6-phosphate isomerase: pgi.
alpha-D-Glucose 6-phosphate <=> beta-D-Fructose 6-phosphate (R02740, EC 5.3.1.9). Catalysed by glucose-6-phosphate isomerase: pgi.
D-Fructose 6-phosphate <=> D-Fructose 1,6-bisphosphate. Diphosphate + D-Fructose 6-phosphate <=> Orthophosphate + D-Fructose 1,6-bisphosphate (R00764, EC 2.7.1.90). Catalysed by ATP-dependent phosphofructokinase / diphosphate-dependent phosphofructokinase: pfkA.
Pyruvate <=> Phosphoenolpyruvate. ATP + Pyruvate + Orthophosphate <=> AMP + Phosphoenolpyruvate + Diphosphate (R00206, EC 2.7.9.1). Catalysed by pyruvate, orthophosphate dikinase: ppdK (BCGMEX_1160c).
Ethanol <=> Acetaldehyde. Ethanol + NADP+ <=> Acetaldehyde + NADPH + H+ (R00746, EC 1.1.1.2). Catalysed by alcohol dehydrogenase (NADP+): adhC (BCGMEX_3066).
Ethanol <=> Acetaldehyde. Ethanol + NAD+ <=> Acetaldehyde + NADH + H+ (R00754, EC 1.1.1.1). Catalysed by S-(hydroxymethyl)glutathione dehydrogenase / alcohol dehydrogenase: adhB (BCGMEX_0784c); alcohol dehydrogenase, propanol-preferring: adhA (BCGMEX_1879).

Compounds on the reference map, across all species:
Pyruvate; Acetyl-CoA; D-Glucose; Acetate; Oxaloacetate; Thiamin diphosphate; Phosphoenolpyruvate; Acetaldehyde; D-Fructose 6-phosphate; D-Glucose 1-phosphate; Glycerone phosphate; D-Glyceraldehyde 3-phosphate; (S)-Lactate; 3-Phospho-D-glycerate; beta-D-Glucose; 3-Phospho-D-glyceroyl phosphate; alpha-D-Glucose; D-Fructose 1,6-bisphosphate; Ethanol; 2-Phospho-D-glycerate; alpha-D-Glucose 6-phosphate; 2,3-Bisphospho-D-glycerate; beta-D-Glucose 6-phosphate; Salicin; 2-(alpha-Hydroxyethyl)thiamine diphosphate; Arbutin; Arbutin 6-phosphate; Salicin 6-phosphate; Enzyme N6-(lipoyl)lysine; Enzyme N6-(dihydrolipoyl)lysine; [Dihydrolipoyllysine-residue acetyltransferase] S-acetyldihydrolipoyllysine

Modules complete in this genome:
Glycolysis, core module involving three-carbon compounds (M00002)
Gluconeogenesis, oxaloacetate => fructose-6P (M00003)
Glycolysis (Embden-Meyerhof pathway), glucose => pyruvate (M00001)
Pyruvate oxidation, pyruvate => acetyl-CoA (M00307)

Related pathways:
Citrate cycle (TCA cycle); Pentose phosphate pathway; Starch and sucrose metabolism; Pyruvate metabolism; Propanoate metabolism
